Thiamine metabolism in an organism or community that the file does not name
Subsystem of SRR9222496.asm1 (Gibbons-Lab/2021_microbiome_course_data), a genome-scale metabolic model of an organism or community that the file does not name. It holds 5 reactions and 3 genes.
The model file names no subsystems; reactions are grouped by the subsystem or pathway that their identifiers have in BiGG, VMH, KEGG or MetaCyc, so a group may be only a fragment of its pathway.

1. 4 amino 5 hydroxymethyl 2 methylpyrimidine synthetase (AHMMPS)
   5-amino-1-(5-phospho-D-ribosyl)imidazole + 2 H+ → 4-Amino-5-hydroxymethyl-2-methylpyrimidine + Glycolaldehyde + Phosphate  (cytosol)
   Genes: k141_103_8

2. Thiamin phosphatase (THMP), EC 3.1.3.2
   H2O + Thiamin monophosphate → Phosphate + Thiamin  (cytosol)

3. Thiamine diphosphokinase (TMDPK), EC 2.7.6.2
   ATP + Thiamin → AMP + H+ + Thiamine diphosphate  (cytosol)
   Genes: k141_105_38

4. Thiaminase (TMN), EC 3.5.99.2
   H2O + Thiamin → 4-Amino-5-hydroxymethyl-2-methylpyrimidine + 4-Methyl-5-(2-hydroxyethyl)-thiazole + H+  (cytosol)

5. Thiazole synthesis from xylulose (THZSN_1)
   L-Cysteine + 1-deoxy-D-xylulose + Oxidized ferredoxin + L-Tyrosine → 4-Hydroxy-benzyl alcohol + 4-Methyl-5-(2-hydroxyethyl)-thiazole + CO2 + Reduced ferredoxin + H2O + 2 H+ + Ammonium + Pyruvate  (cytosol)
   Genes: k141_171_8